One subsystem of Path2Models BMID000000140374, a genome-scale metabolic model of Pantoea ananatis (strain LMG 20103): 19 reactions and 17 genes.
The model assigns no subsystems; reactions are grouped by the KEGG pathway of their KEGG reaction, so a group may be only a fragment of its pathway. Arrows are two-way because the pipeline did not curate directions.

1. 3-Hydroxyisopentyl-CoA hydro-lyase, EC 4.2.1.17
   H2O + 3-methylbut-2-enoyl-CoA ⇌ 3-hydroxyisovaleryl-CoA  (intracellular)
   Genes: PANA_0201 or PANA_2693

2. acetyl-CoA:propanoyl-CoA 2-C-acetyltransferase, EC 2.3.1.16, 2.3.1.9
   CoA + 2-methylacetoacetyl-CoA(4-) ⇌ acetyl-CoA(4-) + propionyl-CoA(4-)  (intracellular)
   Genes: PANA_0200 or PANA_2694

3. (S)-Methylmalonate semialdehyde:NAD+ oxidoreductase (CoA-propanoylating), EC 1.2.1.27
   CoA + NAD(+) + (S)-methylmalonate semialdehyde ⇌ NADH(2-) + CO(2) + propionyl-CoA(4-)  (intracellular)
   Genes: PANA_3741

4. R07603, EC 1.2.4.4
   2 H(+) + (S)-3-methyl-2-oxovalerate + Thiamine diphosphate ⇌ CO(2) + 2-Methyl-1-hydroxybutyl-TPP  (intracellular)
   Genes: PANA_0745

5. R07604, EC 1.2.4.4
   H(+) + [Dihydrolipoyllysine-residue (2-methylpropanoyl)transferase] S-(2-methylbutanoyl)dihydrolipoyllysine + Thiamine diphosphate ⇌ 2-Methyl-1-hydroxybutyl-TPP + Enzyme N6-(lipoyl)lysine  (intracellular)
   Genes: PANA_0745

6. enzyme N6-(dihydrolipoyl)lysine:NAD+ oxidoreductase, EC 1.8.1.4
   H(+) + NADH(2-) + Enzyme N6-(lipoyl)lysine ⇌ dihydrolipoylprotein + NAD(+)  (intracellular)
   Genes: PANA_0745 or PANA_1175 or PANA_1176 or PANA_0743 or PANA_0744

7. (S)-2-methylbutanoyl-CoA:enzyme N6-(dihydrolipoyl)lysine S-(2-methylbutanoyl)transferase, EC 2.3.1.168
   dihydrolipoylprotein + 2-methylbutanoyl-CoA ⇌ CoA + [Dihydrolipoyllysine-residue (2-methylpropanoyl)transferase] S-(2-methylbutanoyl)dihydrolipoyllysine  (intracellular)
   Genes: PANA_0745

8. 3-Hydroxy-2-methylpropanoate:NAD+ oxidoreductase, EC 1.1.1.31, 1.1.1.35
   3-hydroxy-2-isobutyrate + NAD(+) ⇌ H(+) + NADH(2-) + (S)-methylmalonate semialdehyde  (intracellular)
   Genes: PANA_0201 or PANA_2693

9. (S)-Methylmalonate semialdehyde:NAD+ oxidoreductase, EC 1.2.1.3
   H2O + NAD(+) + (S)-methylmalonate semialdehyde ⇌ 2 H(+) + NADH(2-) + methylmalonate(2-)  (intracellular)
   Genes: PANA_0984 or PANA_1562

10. (2S,3S)-3-hydroxy-2-methylbutanoyl-CoA:NAD+ oxidoreductase, EC 1.1.1.178, 1.1.1.35
   H(+) + NADH(2-) + 2-methylacetoacetyl-CoA(4-) ⇌ (2S,3S)-3-hydroxy-2-methylbutanoyl-CoA(4-) + NAD(+)  (intracellular)
   Genes: PANA_0201 or PANA_2693

11. (2S,3S)-3-Hydroxy-2-methylbutanoyl-CoA hydro-liase, EC 4.2.1.17
   H2O + 2-methylbut-2-enoyl-CoA ⇌ (2S,3S)-3-hydroxy-2-methylbutanoyl-CoA(4-)  (intracellular)
   Genes: PANA_0201 or PANA_2693

12. L-leucine:NAD+ oxidoreductase (deaminating), EC 1.4.1.9
   H(+) + NADH(2-) + NH4(+) + 4-methyl-2-oxopentanoate ⇌ L-leucine zwitterion + H2O + NAD(+)  (intracellular)
   Genes: PANA_3827

13. L-Leucine:2-oxoglutarate aminotransferase, EC 2.6.1.42, 2.6.1.6, 2.6.1.67
   4-methyl-2-oxopentanoate + L-glutamate ⇌ L-leucine zwitterion + 2-oxoglutarate  (intracellular)
   Genes: PANA_3827 or MetaCyc_GJNK_3928_MONOMER

14. L-Valine:2-oxoglutarate aminotransferase, EC 2.6.1.42, 2.6.1.6
   3-methyl-2-oxobutanoate + L-glutamate ⇌ L-valine zwitterion + 2-oxoglutarate  (intracellular)
   Genes: PANA_3827 or PANA_0078 or PANA_2638 or MetaCyc_GJNK_3928_MONOMER

15. L-Isoleucine:2-oxoglutarate aminotransferase, EC 2.6.1.42, 2.6.1.67
   2-oxoglutarate + L-isoleucine zwitterion ⇌ (S)-3-methyl-2-oxovalerate + L-glutamate  (intracellular)
   Genes: PANA_3827

16. L-Isoleucine:oxygen oxidoreductase (deaminating), EC 1.4.3.2
   H2O + L-isoleucine zwitterion + dioxygen ⇌ NH4(+) + hydrogen peroxide + (S)-3-methyl-2-oxovalerate  (intracellular)
   Genes: PANA_3827

17. L-Valine:NAD+ oxidoreductase(deaminating), EC 1.4.1.23, 1.4.1.9
   H(+) + NADH(2-) + NH4(+) + 3-methyl-2-oxobutanoate ⇌ L-valine zwitterion + H2O + NAD(+)  (intracellular)
   Genes: PANA_0078 or PANA_2638 or PANA_3827

18. L-3-amino-isobutanoate:2-oxoglutarate aminotransferase, EC 2.6.1.22
   2-oxoglutarate + (S)-3-aminoisobutyric acid zwitterion ⇌ L-glutamate + (S)-methylmalonate semialdehyde  (intracellular)
   Genes: PANA_2404

19. (S)-3-Hydroxyisobutyryl-CoA hydro-lyase, EC 4.2.1.17
   H2O + methacrylyl-CoA ⇌ (S)-3-hydroxyisobutyryl-CoA  (intracellular)
   Genes: PANA_0201 or PANA_2693

Subsystem: Valine, leucine and isoleucine degradation